Transport, Outer Membrane in Succinatimonas hippei YIT 12066
Subsystem of EMBL GEMs Succinatimonas hippei YIT 12066, a genome-scale metabolic model of Succinatimonas hippei YIT 12066. It holds 3 reactions and 5 genes.
The model file names no subsystems; reactions are grouped by the subsystem or pathway that their identifiers have in BiGG, VMH, KEGG or MetaCyc, so a group may be only a fragment of its pathway.

- Guanine [extracellular space] <=> Guanine [periplasm]. Guanine transport via diffusion (extracellular to periplasm), no gene assigned.
- 4-Hydroxyphenylacetate [extracellular space] <=> 4-Hydroxyphenylacetate [periplasm]. 4-hydroxyphenylacetate transport via diffusion (extracellular to periplasm), encoded by HMPREF9444_RS01850 [WP_009142625_1] or HMPREF9444_RS01855 [WP_009142626_1] or HMPREF9444_RS01860 [WP_009142627_1] or HMPREF9444_RS03815 [WP_009143042_1] or HMPREF9444_RS06235 [WP_009143555_1].
- Protoheme [periplasm] => Protoheme [extracellular space]. Protoheme transport irreversible out via diffusion (periplasm to extracellular), no gene assigned.